Menaquinol Biosythesis (SMP0473724)

Organism: Escherichia coli O26:H11 str. 11368
Category: Metabolite Pathway / Metabolic
Propagated by homology from SMP0001911

Summary:
Menaquinol biosynthesis starts with chorismate being metabolized into isochorismate through a isochorismate synthase. Isochorismate then interacts with 2-oxoglutare and a hydrogen ion through a 2-succinyl-5-enolpyruvyl-6-hydroxy-3-cyclohexene-1-carboxylate synthase resulting in the release of a carbon dioxide and a 2-succinyl-5-enolpyruvyl-6-hydroxy-3-cyclohexene-1-carboxylate. The latter compound then interacts with (1R,6R)-2-succinyl-6-hydroxy-2,4-cyclohexadiene-1-carboxylate synthase resulting in the release of a pyruvate and a (1R,6R)-6-hydroxy-2-succinylcyclohexa-2,4-diene-1-carboxylate. This compound is the dehydrated through a o-succinylbenzoate synthase resulting in the release of a water molecule and a 2-succinylbenzoate. This compound then interacts with a coenzyme A and an ATP through a o-succinylbenzoate CoA ligase resulting in the release of a diphosphate, a AMP and a succinylbenzoyl-CoA. The latter compound interacts with a hydrogen ion through a 1,4-dihydroxy-2-naphthoyl-CoA synthase resulting in the release of a water molecule or a 1,4-dihydroxy-2-naphthoyl-CoA. This compound then interacts with water through a 1,4-dihydroxy-2-naphthoyl-CoA thioesterase resulting in the release of a coenzyme A, a hydrogen ion and a 1,4-dihydroxy-2-naphthoate. The 1,4-dihydroxy-2-naphthoate can interact with either farnesylfarnesylgeranyl-PP or octaprenyl diphosphate and a hydrogen ion through a 1,4-dihydroxy-2-naphthoate octaprenyltransferase resulting in a release of a carbon dioxide, a pyrophosphate and a demethylmenaquinol-8. This compound then interacts with SAM through a bifunctional 2-octaprenyl-6-methoxy-1,4-benzoquinone methylase and S-adenosylmethionine:2-DMK methyltransferase resulting in a hydrogen ion, a s-adenosyl-L-homocysteine and a menaquinol.

References:
PMID 2536681, PMID 8655506, PMID 9795253, PMID 2666397, PMID 8764478, PMID 9205837, PMID 18284213, PMID 9278503, PMID 8335646, PMID 10194342, PMID 8626063, PMID 1629162, PMID 16738553, PMID 9573170, PMID 8346018, PMID 9045837, PMID 1379743